Cardiolipin Biosynthesis CL(16:0/16:0/23:0/a-25:0) (SMP0223476)

Organism: Homo sapiens
Category: Metabolite Pathway / Metabolic

Description:
Cardiolipin (CL) is an important component of the inner mitochondrial membrane where it constitutes about 20% of the total lipid composition. It is essential for the optimal function of numerous enzymes that are involved in mitochondrial energy metabolism (Wikipedia). Cardiolipin biosynthesis occurs mainly in the mitochondria, but there also exists an alternative synthesis route for CDP-diacylglycerol that takes place in the endoplasmic reticulum. This second route may supplement this pathway. All membrane-localized enzymes are coloured dark green in the image. First, dihydroxyacetone phosphate (or glycerone phosphate) from glycolysis is used by the cytosolic enzyme glycerol-3-phosphate dehydrogenase [NAD(+)] to synthesize sn-glycerol 3-phosphate. Second, the mitochondrial outer membrane enzyme glycerol-3-phosphate acyltransferase esterifies an acyl-group to the sn-1 position of sn-glycerol 3-phosphate to form 1-acyl-sn-glycerol 3-phosphate (lysophosphatidic acid or LPA). Third, the enzyme 1-acyl-sn-glycerol-3-phosphate acyltransferase converts LPA into phosphatidic acid (PA or 1,2-diacyl-sn-glycerol 3-phosphate) by esterifying an acyl-group to the sn-2 position of the glycerol backbone. PA is then transferred to the inner mitochondrial membrane to continue cardiolipin synthesis. Fourth, magnesium-dependent phosphatidate cytidylyltransferase catalyzes the conversion of PA into CDP-diacylglycerol. Fifth, CDP-diacylglycerol--glycerol-3-phosphate 3-phosphatidyltransferase synthesizes phosphatidylglycerophosphate (PGP). Sixth, phosphatidylglycerophosphatase and protein-tyrosine phosphatase dephosphorylates PGP to form phosphatidylglycerol (PG). Last, cardiolipin synthase catalyzes the synthesis of cardiolipin by transferring a phosphatidyl group from a second CDP-diacylglycerol to PG. It requires a divalent metal cation cofactor.

Reactions among these elements:
1. Dihydroxyacetone phosphate + NADH => Glycerol 3-phosphate + NAD; catalyst: Glycerol-3-phosphate dehydrogenase [NAD(+)], cytoplasmic (GPD1)

Proteins:
Glycerol-3-phosphate dehydrogenase [NAD(+)], cytoplasmic (GPD1, P21695); 1-Acyl-sn-glycerol-3-phosphate acyltransferase epsilon (AGPAT5, Q9NUQ2); Phosphatidate cytidylyltransferase 2 (CDS2, O95674); CDP-diacylglycerol--glycerol-3-phosphate 3-phosphatidyltransferase, mitochondrial (PGS1, Q32NB8); Phosphatidylglycerophosphatase and protein-tyrosine phosphatase 1 (PTPMT1, Q8WUK0); Cardiolipin synthase (CRLS1, Q9UJA2); Glycerol-3-phosphate acyltransferase

Genes in the diagram:
GPAM

Metabolites:
CDP-DG(14:0/14:0); CDP-DG(16:0/14:0); Coenzyme A; Cytidine monophosphate; Cytidine triphosphate; Dihydroxyacetone phosphate; Glycerol 3-phosphate; Hydrogen Ion; LysoPA(16:0/0:0); NAD; NADH; Oleoyl-CoA; PA(16:0/14:0); PG(16:0/16:0); PGP(16:0/14:0); Phosphate; Pyrophosphate; Tetradecanoyl-CoA ; Water

References:
PMID 16678169, PMID 21173190, PMID 22409430, PMID 18238778, PMID 16460752, PMID 24549054, PMID 7772607, PMID 14702039, PMID 17974005